AGORA2 Escherichia coli KTE70: Biotin metabolism
Organism: Escherichia coli KTE70
17 reactions and 11 genes.

reaction | equation | compartment | EC | gene rule | PMID
AOXSr: 8-amino-7-oxononanoate synthase | L-alanine + H+ + Pimeloyl-CoA <-> 8-Amino-7-oxononanoate + CO2 + CoA | cytosol | 2.3.1.47 | - | -
AMAOTr: adenosylmethionine-8-amino-7-oxononanoate transaminase | 8-Amino-7-oxononanoate + S-Adenosyl-L-methionine <-> S-Adenosyl-4-methylthio-2-oxobutanoate + 7,8-Diaminononanoate | cytosol | 2.6.1.62 | 1182677.3.972.peg | -
DBTS: dethiobiotin synthase | ATP + CO2 + 7,8-Diaminononanoate -> ADP + Dethiobiotin + 3 H+ + phosphate | cytosol | 6.3.3.3 | 1182677.3.1755.peg or 1182677.3.976.peg | -
BTS4: Biotin synthase | S-Adenosyl-L-methionine + Dethiobiotin + Sulfur -> Biotin + 5-Deoxyadenosine + H+ + L-methionine | cytosol | 2.8.1.6 | 1182677.3.973.peg | -
BAAH: Biotin-amide amidohydrolase | Biotin amide + H2O <-> Biotin + Ammonium | cytosol | - | A1UC_RS06850 or WP_001572166.1 | -
BTNCLi: biotin-carboxyl-carrier-protein:carbon-dioxide ligase (ADP-forming) | Holocarboxylase (biotin covalent bound to Lys residue of apoC) + ATP + Bicarbonate -> ADP + Carboxybiotin-carboxyl-carrier protein + H+ + phosphate | cytosol | - | (A1UC_RS10590 and A1UC_RS06780 and A1UC_RS10595 and unknown gene) or WP_000815528.1 | -
BTND1: Biotinidase (Biotin) | Biocytin + H2O -> Biotin + L-lysine | cytosol | 3.5.1.12 | A1UC_RS06850 or WP_001572166.1 | -
MALCOAMT: Malonyl-CoA methyltransferase BioC | S-Adenosyl-L-methionine + Malonyl-CoA -> S-Adenosyl-L-homocysteine + Malonyl-CoA methyl ester | cytosol | 2.1.1.197 | - | -
MALCOACD: Malonyl-CoA condensation catalyzed by FabH | H+ + Malonyl-[acyl-carrier protein] + Malonyl-CoA methyl ester -> 3-ketoglutaryl-ACP methyl ester + CO2 + CoA | cytosol | - | - | -
3OAACPR1: 3-ketoacyl-ACP-reductase (FabG) | 3-ketoglutaryl-ACP methyl ester + H+ + NADPH -> 3-hydroxyglutaryl-ACP methyl ester + NADP+ | cytosol | - | - | -
3HACPR1: 3-hydroxyacyl-ACP-dehydratase (FabZ) | 3-hydroxyglutaryl-ACP methyl ester -> Enoylglutaryl-ACP methyl ester + H2O | cytosol | - | - | -
EACPR1: Enoyl-ACP-reductase (FabI) | Enoylglutaryl-ACP methyl ester + H+ + NADPH -> Glutaryl-ACP methyl ester + NADP+ | cytosol | - | - | -
GACPCD: Glutaryl-ACP condensation catalyzed by FabB or FabF | Glutaryl-ACP methyl ester + H+ + Malonyl-[acyl-carrier protein] -> 3-ketopimeloyl-ACP methyl ester + acyl carrier protein + CO2 | cytosol | - | - | -
3OAACPR2: 3-ketoacyl-ACP-reductase (FabG) | 3-ketopimeloyl-ACP methyl ester + H+ + NADPH -> 3-hydroxypimeloyl-ACP methyl ester + NADP+ | cytosol | - | - | -
3HACPR2: 3-hydroxyacyl-ACP-dehydratase (FabZ) | 3-hydroxypimeloyl-ACP methyl ester -> Enoylpimeloyl-ACP methyl ester + H2O | cytosol | - | - | -
EACPR2: Enoyl-ACP-reductase (FabI) | Enoylpimeloyl-ACP methyl ester + H+ + NADPH -> NADP+ + Pimeloyl-ACP methyl ester | cytosol | - | - | -
PMACPME: Cleavage of ester from pimeloyl-ACP methyl ester (BioH) | H2O + Pimeloyl-ACP methyl ester -> H+ + methanol + Pimeloyl-ACP | cytosol | 3.1.1.85 | 1182677.3.4294_4.peg | -